M_xanthus_V4_efflux_P_B_subtilis (BondonMickael/M_xanthus-E_coli-Predation): Fatty acid biosynthesis
Organism: an organism or community that the file does not name
37 reactions and 40 genes.
The model file names no subsystems; reactions are grouped by the subsystem or pathway that their identifiers have in BiGG, VMH, KEGG or MetaCyc, so a group may be only a fragment of its pathway.

1. (3R)-3-Hydroxybutanoyl-[acyl-carrier-protein] hydro-lyase, EC 4.2.1.58, 2.3.1.86, 4.2.1.59, 2.3.1.85, 4.2.1.61
   (R)-3-Hydroxyoctanoyl-[acyl-carrier protein] <-> (2E)-Octenoyl-[acp] + H2O  (cytosol)
   Genes: MXAN_6393 and MXAN_4725 and MXAN_6397

2. Octanoyl-[acyl-carrier protein]:malonyl-CoA C-acyltransferase(decarboxylating, oxoacyl- and enoyl-reducing) [c], EC 2.3.1.86, 1.3.1.9
   NAD + Octanoyl-ACP <-> (2E)-Octenoyl-[acp] + H+ + NADH  (cytosol)
   Genes: MXAN_6034

3. biotin-carboxyl-carrier-protein:carbon-dioxide ligase (ADP-forming), EC 6.3.4.14
   ATP + Holo-[carboxylase] + H2CO3 -> ADP + Carboxybiotin-carboxyl-carrier protein + H+ + Phosphate  (cytosol)
   Genes: MXAN_5768 and MXAN_5767 and MXAN_4152

4. Dodecanoyl-[acyl-carrier protein]:malonyl-CoA C-acyltransferase(decarboxylating, oxoacyl- and enoyl-reducing) [c], EC 2.3.1.86, 1.3.1.9
   Dodecanoyl-ACP + NAD <-> (2E)-Dodecenoyl-[acp] + H+ + NADH  (cytosol)
   Genes: MXAN_6034

5. (3R)-3-Hydroxybutanoyl-[acyl-carrier-protein] hydro-lyase, EC 4.2.1.58, 2.3.1.86, 4.2.1.60, 4.2.1.59, 2.3.1.85, 4.2.1.61
   D-3-Hydroxydodecanoyl-[acp] <-> (2E)-Dodecenoyl-[acp] + H2O  (cytosol)
   Genes: MXAN_6393 and MXAN_4725 and MXAN_6397

6. (3R)-3-Hydroxybutanoyl-[acyl-carrier-protein] hydro-lyase, EC 4.2.1.58
   (R)-3-Hydroxybutanoyl-[acyl-carrier protein] <-> But-2-enoyl-[acyl-carrier protein] + H2O  (cytosol)
   Genes: MXAN_6393 and MXAN_4725 and MXAN_6397

7. Butyryl-[acyl-carrier protein]:malonyl-CoA C-acyltransferase(decarboxylating, oxoacyl- and enoyl-reducing) [c], EC 2.3.1.86, 1.3.1.9
   Butyryl-ACP + NAD <-> But-2-enoyl-[acyl-carrier protein] + H+ + NADH  (cytosol)
   Genes: MXAN_6034

8. (3R)-3-Hydroxypalmitoyl-[acyl-carrier-protein] hydro-lyase, EC 4.2.1.59, 4.2.1.61, 2.3.1.85, 2.3.1.86
   HMA <-> H2O + (2E)-Tetradecenoyl-[acp]  (cytosol)
   Genes: MXAN_6393 and MXAN_4725 and MXAN_6397

9. Tetradecanoyl-[acyl-carrier protein]:malonyl-CoA C-acyltransferase(decarboxylating, oxoacyl- and enoyl-reducing) [c], EC 2.3.1.86, 1.3.1.9
   Myristoyl-ACP + NAD <-> H+ + NADH + (2E)-Tetradecenoyl-[acp]  (cytosol)
   Genes: MXAN_6034

10. [Acyl-carrier-protein] acetyltransferase [c]
   CoA + hexadecanoyl-acp <-> ACP + Palmitoyl-CoA  (cytosol)
   Genes: MXAN_4771

11. Malonyl-CoA:[acyl-carrier-protein] S-malonyltransferase [c], EC 2.3.1.85, 2.3.1.86, 2.3.1.39
   ACP + Malonyl-CoA <-> CoA + Malonyl-acyl-carrierprotein-  (cytosol)
   Genes: MXAN_3949 and MXAN_4771 and MXAN_3894 and MXAN_6392 and MXAN_4769 and MXAN_6637

12. butyryl-[acyl-carrier protein]:malonyl-[acyl-carrier-protein] C-acyltransferase (decarboxylating) [c], EC 2.3.1.180, 2.3.1.86, 2.3.1.41, 2.3.1.85, 2.3.1.179
   Butyryl-ACP + H+ + Malonyl-acyl-carrierprotein- -> 3-Oxohexanoyl-[acp] + ACP + CO2  (cytosol)
   Genes: (MXAN_7353 and MXAN_7242 and MXAN_0215) or (MXAN_6401 and MXAN_4768 and MXAN_6395 and MXAN_5868 and MXAN_6400 and MXAN_2476 and MXAN_6396) or (MXAN_1814 and MXAN_2097)

13. (3R)-3-Hydroxyhexanoyl-[acyl-carrier-protein]:NADP+ oxidoreductase, EC 1.1.1.100, 2.3.1.85, 2.3.1.86
   D-3-Hydroxyhexanoyl-[acp] + NADP <-> 3-Oxohexanoyl-[acp] + H+ + NADPH  (cytosol)
   Genes: MXAN_4770 or MXAN_4770

14. Acyl-[acyl-carrier-protein]:malonyl-[acyl-carrier-protein] C-acyltransferase (decarboxylating) [c], EC 2.3.1.180, 2.3.1.86, 2.3.1.41, 2.3.1.85, 2.3.1.179
   Acetyl-ACP + H+ + Malonyl-acyl-carrierprotein- <-> ACP + Acetoacetyl-ACP + CO2  (cytosol)
   Genes: (MXAN_7353 and MXAN_7242 and MXAN_0215) or (MXAN_6401 and MXAN_4768 and MXAN_6395 and MXAN_5868 and MXAN_6400 and MXAN_2476 and MXAN_6396) or (MXAN_1814 and MXAN_2097)

15. acetyl-CoA:[acyl-carrier-protein] S-acetyltransferase, EC 2.3.1.180, 2.3.1.86, 2.3.1.85, 2.3.1.38, 2.3.1.179
   ACP + Acetyl-CoA <-> Acetyl-ACP + CoA  (cytosol)
   Genes: MXAN_3949 and MXAN_3894 and MXAN_6392 and MXAN_4769 and MXAN_6637

16. Oleoyl-[acyl-carrier-protein] hydrolase, EC 2.3.1.85, 3.1.2.14
   H2O + Palmitoyl-ACP <-> Palmitate + ACP + H+  (cytosol)
   Genes: xx

17. Palmitate:CoA ligase (AMP-forming), EC 6.2.1.3
   ATP + CoA + Palmitate <-> AMP + Palmitoyl-CoA + PPi  (cytosol)
   Genes: MXAN_6374 and MXAN_3518 and MXAN_2536 and MXAN_1573 and MXAN_0225 and MXAN_7148 and MXAN_1528 and MXAN_0216 and MXAN_2959

18. (3R)-3-Hydroxybutanoyl-[acyl-carrier protein]:NADP+ oxidoreductase, EC 1.1.1.100, 2.3.1.85, 2.3.1.86
   (R)-3-Hydroxybutanoyl-[acyl-carrier protein] + NADP <-> Acetoacetyl-ACP + H+ + NADPH  (cytosol)
   Genes: MXAN_4770 or MXAN_4770

19. hexanoyl-[acyl-carrier protein]:malonyl-[acyl-carrier-protein] C-acyltransferase (decarboxylating) [c], EC 2.3.1.180, 2.3.1.86, 2.3.1.41, 2.3.1.85, 2.3.1.179
   H+ + Hexanoyl-ACP + Malonyl-acyl-carrierprotein- -> 3-oxooctanoyl-acp + ACP + CO2  (cytosol)
   Genes: (MXAN_7353 and MXAN_7242 and MXAN_0215) or (MXAN_6401 and MXAN_4768 and MXAN_6395 and MXAN_5868 and MXAN_6400 and MXAN_2476 and MXAN_6396) or (MXAN_1814 and MXAN_2097)

20. (3R)-3-Hydroxyoctanoyl-[acyl-carrier-protein]:NADP+ oxidoreductase, EC 1.1.1.100, 2.3.1.85, 2.3.1.86
   (R)-3-Hydroxyoctanoyl-[acyl-carrier protein] + NADP <-> 3-oxooctanoyl-acp + H+ + NADPH  (cytosol)
   Genes: MXAN_4770 or MXAN_4770

21. FabH [c], EC 2.3.1.180
   Acetyl-CoA + H+ + Malonyl-acyl-carrierprotein- -> Acetoacetyl-ACP + CO2 + CoA  (cytosol)
   Genes: MXAN_7353 and MXAN_7242 and MXAN_0215

22. Decanoyl-[acyl-carrier protein]:malonyl-[acyl-carrier-protein] C-acyltransferase (decarboxylating) [c], EC 2.3.1.180, 2.3.1.86, 2.3.1.41, 2.3.1.85, 2.3.1.179
   Decanoyl-ACP + H+ + Malonyl-acyl-carrierprotein- -> 3-oxododecanoyl-acp + ACP + CO2  (cytosol)
   Genes: (MXAN_7353 and MXAN_7242 and MXAN_0215) or (MXAN_6401 and MXAN_4768 and MXAN_6395 and MXAN_5868 and MXAN_6400 and MXAN_2476 and MXAN_6396) or (MXAN_1814 and MXAN_2097)

23. (3R)-3-Hydroxydodecanoyl-[acyl-carrier-protein]:NADP+ oxidoreductase, EC 1.1.1.100, 2.3.1.85, 2.3.1.86
   D-3-Hydroxydodecanoyl-[acp] + NADP <-> 3-oxododecanoyl-acp + H+ + NADPH  (cytosol)
   Genes: MXAN_4770 or MXAN_4770

24. dodecanoyl-[acyl-carrier-protein]:malonyl-[acyl-carrier-protein] C-acyltransferase (decarboxylating) [c], EC 2.3.1.180, 2.3.1.86, 2.3.1.41, 2.3.1.85, 2.3.1.179
   Dodecanoyl-ACP + H+ + Malonyl-acyl-carrierprotein- -> 3-oxotetradecanoyl-acp + ACP + CO2  (cytosol)
   Genes: (MXAN_7353 and MXAN_7242 and MXAN_0215) or (MXAN_6401 and MXAN_4768 and MXAN_6395 and MXAN_5868 and MXAN_6400 and MXAN_2476 and MXAN_6396) or (MXAN_1814 and MXAN_2097)

25. (3R)-3-Hydroxytetradecanoyl-[acyl-carrier-protein]:NADP+ oxidoreductase [c], EC 1.1.1.100, 2.3.1.85, 2.3.1.86
   HMA + NADP <-> 3-oxotetradecanoyl-acp + H+ + NADPH  (cytosol)
   Genes: MXAN_4770 or MXAN_4770

26. Tetradecanoyl-[acyl-carrier protein]:malonyl-[acyl-carrier-protein] C-acyltransferase (decarboxylating) [c], EC 2.3.1.180, 2.3.1.86, 2.3.1.41, 2.3.1.85, 2.3.1.179
   H+ + Malonyl-acyl-carrierprotein- + Myristoyl-ACP -> 3-oxohexadecanoyl-acp + ACP + CO2  (cytosol)
   Genes: (MXAN_7353 and MXAN_7242 and MXAN_0215) or (MXAN_6401 and MXAN_4768 and MXAN_6395 and MXAN_5868 and MXAN_6400 and MXAN_2476 and MXAN_6396) or (MXAN_1814 and MXAN_2097)

27. (3R)-3-Hydroxypalmitoyl-[acyl-carrier-protein]:NADP+ oxidoreductase, EC 1.1.1.100, 2.3.1.85, 2.3.1.86
   R-3-hydroxypalmitoyl-acyl-carrierprotein- + NADP <-> 3-oxohexadecanoyl-acp + H+ + NADPH  (cytosol)
   Genes: MXAN_4770 or MXAN_4770

28. Octanoyl-[acyl-carrier protein]:malonyl-[acyl-carrier-protein] C-acyltransferase (decarboxylating) [c], EC 2.3.1.180, 2.3.1.86, 2.3.1.41, 2.3.1.85, 2.3.1.179
   H+ + Malonyl-acyl-carrierprotein- + Octanoyl-ACP -> 3-oxodecanoyl-acp + ACP + CO2  (cytosol)
   Genes: (MXAN_7353 and MXAN_7242 and MXAN_0215) or (MXAN_6401 and MXAN_4768 and MXAN_6395 and MXAN_5868 and MXAN_6400 and MXAN_2476 and MXAN_6396) or (MXAN_1814 and MXAN_2097)

29. (3R)-3-Hydroxydecanoyl-[acyl-carrier-protein]:NADP+ oxidoreductase, EC 1.1.1.100, 2.3.1.85, 2.3.1.86
   (R)-3-Hydroxydecanoyl-[acyl-carrier protein] + NADP <-> 3-oxodecanoyl-acp + H+ + NADPH  (cytosol)
   Genes: MXAN_4770 or MXAN_4770

30. Decanoyl-[acyl-carrier protein]:malonyl-CoA C-acyltransferase(decarboxylating, oxoacyl- and enoyl-reducing) [c], EC 2.3.1.86, 1.3.1.9
   Decanoyl-ACP + NAD <-> (2E)-Decenoyl-[acp] + H+ + NADH  (cytosol)
   Genes: MXAN_6034

31. (3R)-3-Hydroxybutanoyl-[acyl-carrier-protein] hydro-lyase, EC 4.2.1.58, 2.3.1.86, 4.2.1.60, 2.3.1.85, 4.2.1.61
   (R)-3-Hydroxydecanoyl-[acyl-carrier protein] <-> (2E)-Decenoyl-[acp] + H2O  (cytosol)
   Genes: MXAN_6393 and MXAN_4725 and MXAN_6397

32. fatty-acid--CoA ligase (hexadecenoate), peroxisomal
   ATP + CoA + H+ + hexadecenoate -> AMP + Hexadecenoyl-CoA + PPi  (cytosol)
   Genes: MXAN_6374 and MXAN_3518 and MXAN_2536 and MXAN_1573 and MXAN_0225 and MXAN_7148 and MXAN_1528 and MXAN_0216 and MXAN_2959

33. (3R)-3-Hydroxybutanoyl-[acyl-carrier-protein] hydro-lyase, EC 4.2.1.59, 4.2.1.58, 2.3.1.85, 2.3.1.86
   D-3-Hydroxyhexanoyl-[acp] <-> (2E)-Hexenoyl-[acp] + H2O  (cytosol)
   Genes: MXAN_6393 and MXAN_4725 and MXAN_6397

34. Hexanoyl-[acyl-carrier protein]:malonyl-CoA C-acyltransferase(decarboxylating, oxoacyl- and enoyl-reducing) [c], EC 2.3.1.86, 1.3.1.9
   Hexanoyl-ACP + NAD <-> (2E)-Hexenoyl-[acp] + H+ + NADH  (cytosol)
   Genes: MXAN_6034

35. Acetyl-CoA:carbon-dioxide ligase (ADP-forming), EC 6.4.1.2
   Acetyl-CoA + ATP + H2CO3 -> ADP + H+ + Malonyl-CoA + Phosphate  (cytosol)
   Genes: MXAN_1110 or (MXAN_1113 and MXAN_4039) or (MXAN_1113 and MXAN_2704)

36. Hexadecanoyl-[acyl-carrier protein]:malonyl-CoA C-acyltransferase(decarboxylating, oxoacyl- and enoyl-reducing) [c], EC 2.3.1.86, 1.3.1.9
   hexadecanoyl-acp + NAD <-> H+ + NADH + (2E)-Hexadecenoyl-[acp]  (cytosol)
   Genes: MXAN_6034

37. (3R)-3-Hydroxypalmitoyl-[acyl-carrier-protein] hydro-lyase, EC 4.2.1.61, 2.3.1.85, 2.3.1.86
   R-3-hydroxypalmitoyl-acyl-carrierprotein- <-> H2O + (2E)-Hexadecenoyl-[acp]  (cytosol)
   Genes: MXAN_6393 and MXAN_4725 and MXAN_6397

Genes: MXAN_6393, MXAN_4725, MXAN_6397, MXAN_7353, MXAN_7242, MXAN_0215, MXAN_6401, MXAN_4768, MXAN_6395, MXAN_5868, MXAN_6400, MXAN_2476, MXAN_6396, MXAN_1814, MXAN_2097, MXAN_5768, MXAN_5767, MXAN_4152, MXAN_6034, MXAN_4771, MXAN_4770, MXAN_3949, MXAN_3894, MXAN_6392, MXAN_4769, MXAN_6637, MXAN_6374, MXAN_3518, MXAN_2536, MXAN_1573, MXAN_0225, MXAN_7148, MXAN_1528, MXAN_0216, MXAN_2959, MXAN_1110, MXAN_1113, MXAN_4039, MXAN_2704, xx